# Cyanoamino acid metabolism - Paraburkholderia sp. 22B1P
KEGG pathway pazz00460
Organism: Paraburkholderia sp. 22B1P (Prokaryotes > Bacteria > Betaproteobacteria > Paraburkholderia)
Derived from the reference map by orthology, which does not show that the pathway is active here.
Only part of this genome's gene assignments is listed here.
Class: Metabolism > Metabolism of other amino acids

## Reactions
  Formamide => Ammonia. Formamide + H2O <=> Formate + Ammonia (R00524, EC 3.5.1.49). Catalysed by formamidase: PBP221_74290.
  alpha-Aminopropiononitrile => Alanine. alpha-Aminopropiononitrile + 2 H2O <=> Alanine + Ammonia (R03542, EC 3.5.5.1). Catalysed by nitrilase: PBP221_45040, PBP221_57770, PBP221_69070.
  gamma-Amino-gamma-cyanobutanoate => Glutamate. gamma-Amino-gamma-cyanobutanoate + 2 H2O <=> Glutamate + Ammonia (R01887, EC 3.5.5.1). Catalysed by nitrilase: PBP221_45040, PBP221_57770, PBP221_69070.
  L-Asparagine => L-Aspartate. L-Asparagine + H2O <=> L-Aspartate + Ammonia (R00485, EC 3.5.1.1). Catalysed by L-asparaginase: PBP221_18650, PBP221_54960; L-asparaginase / beta-aspartyl-peptidase: PBP221_34550.
  3-Cyano-L-alanine => gamma-Glutamyl-beta-cyanoalanine. 3-Cyano-L-alanine + L-Glutamate <=> gamma-Glutamyl-beta-cyanoalanine + H2O (R03970, EC 2.3.2.2). Catalysed by gamma-glutamyltranspeptidase / glutathione hydrolase: ggt (PBP221_09790), ggt (PBP221_53160), PBP221_75940.
  3-Aminopropiononitrile => gamma-Glutamyl-beta-aminopropiononitrile. 3-Aminopropiononitrile + L-Glutamate <=> gamma-Glutamyl-beta-aminopropiononitrile + H2O (R03971, EC 2.3.2.2). Catalysed by gamma-glutamyltranspeptidase / glutathione hydrolase: ggt, PBP221_75940.
  Dhurrin => (S)-4-Hydroxymandelonitrile. Dhurrin + H2O <=> (S)-4-Hydroxymandelonitrile + beta-D-Glucose (R10035, EC 3.2.1.21). Catalysed by beta-glucosidase: PBP221_45720.
  Glycine <=> L-Serine. 5,10-Methylenetetrahydrofolate + Glycine + H2O <=> Tetrahydrofolate + L-Serine (R00945, EC 2.1.2.1). Catalysed by glycine hydroxymethyltransferase: glyA (PBP221_26210), glyA (PBP221_41020), PBP221_43110, glyA (PBP221_64330).
  Prunasin => Mandelonitrile. Prunasin + H2O <=> Mandelonitrile + D-Glucose (R02558, EC 3.2.1.21). Catalysed by beta-glucosidase: PBP221_45720.
  Amygdalin => Prunasin. Prunasin + D-Glucose <=> Amygdalin + H2O (R02985, EC 3.2.1.21). Catalysed by beta-glucosidase: PBP221_45720.
  Lotaustralin => (2R)-2-Hydroxy-2-methylbutanenitrile. Lotaustralin + H2O <=> (2R)-2-Hydroxy-2-methylbutanenitrile + beta-D-Glucose (R10039, EC 3.2.1.21). Catalysed by beta-glucosidase: PBP221_45720.
  Linamarin => Acetone cyanohydrin. Linamarin + H2O <=> Acetone cyanohydrin + beta-D-Glucose (R10040, EC 3.2.1.21). Catalysed by beta-glucosidase: PBP221_45720.
